Path2Models BMID000000140293: Tryptophan metabolism
Organism: Cellvibrio japonicus (strain Ueda107)
7 reactions and 6 genes.
The model assigns no subsystems; reactions are grouped by the KEGG pathway of their KEGG reaction, so a group may be only a fragment of its pathway. Arrows are two-way because the pipeline did not curate directions.

1. 2-oxoadipate dehydrogenase complex (MNXR103_i), EC 1.2.1.52, 1.2.4.2, 1.8.1.4, 2.3.1.61
   CoA + 2-oxoadipate(2-) + NAD(+) <=> NADH(2-) + CO(2) + glutaryl-CoA(5-)  (intracellular)
   Genes: CJA_1505

2. L-tryptophan:oxygen 2-oxidoreductase (decarboxylating) (MNXR7538_i), EC 1.13.12.3
   dioxygen + L-tryptophan zwitterion <=> CO(2) + H2O + indole-3-acetamide  (intracellular)

3. Indole-3-acetamide amidohydrolase (MNXR55042_i), EC 3.5.1.4
   H2O + indole-3-acetamide <=> NH4(+) + indole-3-acetate  (intracellular)
   Genes: MetaCyc_GHIT_574_MONOMER or MetaCyc_GHIT_1240_MONOMER

4. Indole-3-acetamide hydro-lyase (MNXR15529_i), EC 4.2.1.84
   indole-3-acetamide <=> indole-3-acetonitrile + H2O  (intracellular)

5. R02670 (MNXR46091_i), EC 1.11.1.21, 1.11.1.6
   2 H(+) + 2 hydrogen peroxide + 2 superoxide + Cinnavalininate <=> 2 3-hydroxyanthranilate + 4 dioxygen  (intracellular)
   Genes: CJA_0025 or CJA_2891

6. R04293 (MNXR4558_i)
   H2O + quinolinate(2-) <=> cis,cis-2-amino-3-(3-oxoprop-1-enyl)but-2-enedioate  (intracellular)

7. (S)-3-Hydroxybutanoyl-CoA hydro-lyase (MNXR1863_i), EC 4.2.1.-, 4.2.1.116, 4.2.1.17, 4.2.1.55
   H2O + crotonoyl-CoA(4-) <=> (S)-3-hydroxybutanoyl-CoA(4-)  (intracellular)
   Genes: MetaCyc_GHIT_2401_MONOMER